Pathway: Biosynthesis of secondary metabolites - Bartonella quintana Toulouse (part 2 of 2)
KEGG pathway bqu01110
Organism: Bartonella quintana Toulouse (Prokaryotes > Bacteria > Alphaproteobacteria > Bartonella)
Derived from the reference map by orthology, which does not show that the pathway is active here.

Further reactions
Pyruvate <=> Acetyl-CoA. Pyruvate + CoA + NAD+ <=> Acetyl-CoA + CO2 + NADH + H+ (R00209, EC 1.2.1.104). Catalysed by pyruvate dehydrogenase E1 component subunit alpha: pdhA (BQ04910); pyruvate dehydrogenase E1 component subunit beta: pdhB (BQ04920); dihydrolipoyl dehydrogenase: pdhD2, pdhD1; pyruvate dehydrogenase E2 component (dihydrolipoyllysine-residue acetyltransferase): pdhC (BQ04930).
L-Tyrosine <=> 3-(4-Hydroxyphenyl)pyruvate. L-Tyrosine + 2-Oxoglutarate <=> 3-(4-Hydroxyphenyl)pyruvate + L-Glutamate (R00734, EC 2.6.1.1). Catalysed by aspartate aminotransferase: aatA.
Dimethylallyl diphosphate <=> tRNA containing 6-isopentenyladenosine. Dimethylallyl diphosphate + tRNA adenine <=> Diphosphate + tRNA containing 6-isopentenyladenosine (R01122, EC 2.5.1.75). Catalysed by tRNA dimethylallyltransferase: miaA (BQ08580).
Dimethylallyl diphosphate <=> 1-Hydroxy-2-methyl-2-butenyl 4-diphosphate. Dimethylallyl diphosphate + 2 Oxidized ferredoxin + H2O <=> 1-Hydroxy-2-methyl-2-butenyl 4-diphosphate + 2 Reduced ferredoxin + 2 H+ (R08210, EC 1.17.7.4). Catalysed by 4-hydroxy-3-methylbut-2-en-1-yl diphosphate reductase: lytB.
2-Oxoglutarate <=> Succinyl-CoA. 2-Oxoglutarate + CoA + NAD+ <=> Succinyl-CoA + CO2 + NADH + H+ (R08549, EC 1.2.1.105). Catalysed by 2-oxoglutarate dehydrogenase E1 component: sucA (BQ13420); dihydrolipoyl dehydrogenase: pdhD2, pdhD1; 2-oxoglutarate dehydrogenase E2 component (dihydrolipoamide succinyltransferase): sucB (BQ13410).
L-Glutamate <=> L-Glutamyl 5-phosphate. ATP + L-Glutamate <=> ADP + L-Glutamyl 5-phosphate (R00239, EC 2.7.2.11). Catalysed by glutamate 5-kinase: proB (BQ01470).
L-Glutamate <=> N-Acetyl-L-glutamate. Acetyl-CoA + L-Glutamate <=> CoA + N-Acetyl-L-glutamate (R00259, EC 2.3.1.1). Catalysed by glutamate N-acetyltransferase / amino-acid N-acetyltransferase: argJ (BQ01890).
N-Acetyl-L-glutamate <=> N-Acetyl-L-glutamate 5-phosphate. ATP + N-Acetyl-L-glutamate <=> ADP + N-Acetyl-L-glutamate 5-phosphate (R02649, EC 2.7.2.8). Catalysed by acetylglutamate kinase: argB (BQ00620).
Heme <=> Heme O. Heme + H2O + trans,trans-Farnesyl diphosphate <=> Heme O + Diphosphate (R07411, EC 2.5.1.141). Catalysed by heme o synthase: cyoE (BQ03590).
Heme O <=> Heme A. Heme O + H2O + 2 Acceptor <=> Heme A + 2 Reduced acceptor (R07412, EC 1.17.99.9). Catalysed by heme a synthase: BQ05370.
3-Phospho-D-glycerate <=> 3-Phospho-D-glyceroyl phosphate. ATP + 3-Phospho-D-glycerate <=> ADP + 3-Phospho-D-glyceroyl phosphate (R01512, EC 2.7.2.3). Catalysed by phosphoglycerate kinase: pgk (BQ11990).
L-Serine <=> Pyruvate. L-Serine <=> Pyruvate + Ammonia (R00220, EC 4.3.1.17). Catalysed by L-serine dehydratase: sdaA (BQ07090).
O-Phospho-L-serine <=> 3-Phosphonooxypyruvate. O-Phospho-L-serine + 2-Oxoglutarate <=> 3-Phosphonooxypyruvate + L-Glutamate (R04173, EC 2.6.1.52). Catalysed by phosphoserine aminotransferase: serC (BQ02790).
2-Oxo-5-methylthiopentanoic acid <=> Homomethionine. 2-Oxo-5-methylthiopentanoic acid + L-Amino acid <=> Homomethionine + 2-Oxo acid (R08622, EC 2.6.1.-). Catalysed by branched-chain amino acid aminotransferase: ilvE.
2-Phospho-D-glycerate <=> Phosphoenolpyruvate. 2-Phospho-D-glycerate <=> Phosphoenolpyruvate + H2O (R00658, EC 4.2.1.11). Catalysed by enolase 1/2/3: eno (BQ04880).
2-Phospho-D-glycerate <=> 3-Phospho-D-glycerate (R01518, EC 5.4.2.11). Catalysed by 2,3-bisphosphoglycerate-dependent phosphoglycerate mutase: gpmA (BQ09820).
Ammonia <=> L-Glutamine. L-Glutamine + H2O <=> L-Glutamate + Ammonia (R00256, EC 3.5.1.2, 6.3.5.5). Catalysed by carbamoyl-phosphate synthase large subunit: carB; carbamoyl-phosphate synthase small subunit: carA; phosphoribosylformylglycinamidine synthase subunit PurQ / glutaminase: purQ (BQ07490).
L-Proline <=> (S)-1-Pyrroline-5-carboxylate. L-Proline + NAD+ <=> (S)-1-Pyrroline-5-carboxylate + NADH + H+ (R01248, EC 1.5.1.2). Catalysed by pyrroline-5-carboxylate reductase: proC (BQ09700).
L-Proline <=> (S)-1-Pyrroline-5-carboxylate. L-Proline + NADP+ <=> (S)-1-Pyrroline-5-carboxylate + NADPH + H+ (R01251, EC 1.5.1.2). Catalysed by pyrroline-5-carboxylate reductase: proC.
Links D-Glyceraldehyde and D-Glycerate. D-Glyceraldehyde + NAD+ + H2O <=> D-Glycerate + NADH + H+ (R01752, EC 1.2.1.3). Catalysed by aldehyde dehydrogenase (NAD+): aldA.
CDP-diacylglycerol <=> Phosphatidylserine. CDP-diacylglycerol + L-Serine <=> CMP + Phosphatidylserine (R01800, EC 2.7.8.8). Catalysed by CDP-diacylglycerol---serine O-phosphatidyltransferase: pssA (BQ04410).
Phosphatidylserine <=> Phosphatidylethanolamine. Phosphatidylserine <=> Phosphatidylethanolamine + CO2 (R02055, EC 4.1.1.65). Catalysed by phosphatidylserine decarboxylase: psdA (BQ04400).
Phosphatidate <=> CDP-diacylglycerol. CTP + Phosphatidate <=> Diphosphate + CDP-diacylglycerol (R01799, EC 2.7.7.41). Catalysed by phosphatidate cytidylyltransferase: cdsA2 (BQ06970).
CDP-diacylglycerol <=> Phosphatidylcholine. CDP-diacylglycerol + Choline <=> CMP + Phosphatidylcholine (R05794, EC 2.7.8.24). Catalysed by phosphatidylcholine synthase: pcsA (BQ06040).
Phosphatidate <=> 1-Acyl-sn-glycerol 3-phosphate. Phosphatidate + CoA <=> 1-Acyl-sn-glycerol 3-phosphate + Acyl-CoA (R02241, EC 2.3.1.51). Catalysed by 1-acyl-sn-glycerol-3-phosphate acyltransferase: plsC (BQ13210).
ADP <=> ATP. ATP + NDP <=> ADP + Nucleoside triphosphate (R00331, EC 2.7.4.6). Catalysed by nucleoside-diphosphate kinase: ndk (BQ04690).
L-Glutamate 5-semialdehyde <=> L-Glutamyl 5-phosphate. L-Glutamate 5-semialdehyde + Orthophosphate + NADP+ <=> L-Glutamyl 5-phosphate + NADPH + H+ (R03313, EC 1.2.1.41). Catalysed by glutamate-5-semialdehyde dehydrogenase: proA (BQ01480).
N-Acetyl-L-glutamate 5-semialdehyde <=> N-Acetyl-L-glutamate 5-phosphate. N-Acetyl-L-glutamate 5-semialdehyde + Orthophosphate + NADP+ <=> N-Acetyl-L-glutamate 5-phosphate + NADPH + H+ (R03443, EC 1.2.1.38). Catalysed by N-acetyl-gamma-glutamyl-phosphate reductase: argC (BQ05380).
L-Ornithine <=> Putrescine. L-Ornithine <=> Putrescine + CO2 (R00670, EC 4.1.1.17). Catalysed by ornithine decarboxylase: odc (BQ10050).
sn-Glycerol 3-phosphate <=> Glycerone phosphate. sn-Glycerol 3-phosphate + NAD+ <=> Glycerone phosphate + NADH + H+ (R00842, EC 1.1.1.94). Catalysed by glycerol-3-phosphate dehydrogenase (NAD(P)+): gpsA (BQ01190).
sn-Glycerol 3-phosphate <=> Glycerone phosphate. sn-Glycerol 3-phosphate + NADP+ <=> Glycerone phosphate + NADPH + H+ (R00844, EC 1.1.1.94). Catalysed by glycerol-3-phosphate dehydrogenase (NAD(P)+): gpsA.
sn-Glycerol 3-phosphate <=> 1-Acyl-sn-glycerol 3-phosphate. Acyl phosphate + sn-Glycerol 3-phosphate <=> 1-Acyl-sn-glycerol 3-phosphate + Orthophosphate (R12241, EC 2.3.1.275). Catalysed by acyl phosphate:glycerol-3-phosphate acyltransferase: BQ06400.
D-Ribulose 5-phosphate <=> D-Xylulose 5-phosphate (R01529, EC 5.1.3.1). Catalysed by ribulose-phosphate 3-epimerase: rpe (BQ07440).
2-Polyprenyl-6-methoxyphenol <=> 2-Polyprenyl-6-methoxy-1,4-benzoquinone. 2-Polyprenyl-6-methoxyphenol + Oxygen <=> 2-Polyprenyl-6-methoxy-1,4-benzoquinone + H2O (R08773, EC 1.14.13.-). Catalysed by 2-octaprenyl-6-methoxyphenol hydroxylase: ubiH, BQ12440.
2-Polyprenyl-6-methoxy-1,4-benzoquinone <=> 2-Polyprenyl-3-methyl-6-methoxy-1,4-benzoquinone. 2-Polyprenyl-6-methoxy-1,4-benzoquinone + S-Adenosyl-L-methionine <=> 2-Polyprenyl-3-methyl-6-methoxy-1,4-benzoquinone + S-Adenosyl-L-homocysteine (R08774). Catalysed by demethylmenaquinone methyltransferase / 2-methoxy-6-polyprenyl-1,4-benzoquinol methylase: ubiE.
D-Fructose 1,6-bisphosphate <=> Glycerone phosphate + D-Glyceraldehyde 3-phosphate (R01068, EC 4.1.2.13). Catalysed by fructose-bisphosphate aldolase, class I: fbaB (BQ11980).
D-Glyceraldehyde 3-phosphate <=> Glycerone phosphate (R01015, EC 5.3.1.1). Catalysed by triosephosphate isomerase (TIM): tpiA (BQ04840).
D-Glyceraldehyde 3-phosphate <=> 3-Phospho-D-glyceroyl phosphate. D-Glyceraldehyde 3-phosphate + Orthophosphate + NAD+ <=> 3-Phospho-D-glyceroyl phosphate + NADH + H+ (R01061, EC 1.2.1.12). Catalysed by glyceraldehyde 3-phosphate dehydrogenase (phosphorylating): gap (BQ12000).
D-Glyceraldehyde 3-phosphate + D-Fructose 6-phosphate <=> D-Erythrose 4-phosphate + D-Xylulose 5-phosphate. D-Fructose 6-phosphate + D-Glyceraldehyde 3-phosphate <=> D-Erythrose 4-phosphate + D-Xylulose 5-phosphate (R01067, EC 2.2.1.1). Catalysed by transketolase: tktA (BQ12020).
D-Glyceraldehyde 3-phosphate + Sedoheptulose 7-phosphate <=> D-Xylulose 5-phosphate + D-Ribose 5-phosphate. Sedoheptulose 7-phosphate + D-Glyceraldehyde 3-phosphate <=> D-Ribose 5-phosphate + D-Xylulose 5-phosphate (R01641, EC 2.2.1.1). Catalysed by transketolase: tktA.
D-Ribose 5-phosphate <=> 5-Phospho-alpha-D-ribose 1-diphosphate. ATP + D-Ribose 5-phosphate <=> AMP + 5-Phospho-alpha-D-ribose 1-diphosphate (R01049, EC 2.7.6.1). Catalysed by ribose-phosphate pyrophosphokinase: prsA (BQ03310).
D-Ribose 5-phosphate <=> D-Ribulose 5-phosphate (R01056, EC 5.3.1.6). Catalysed by ribose 5-phosphate isomerase A: rpiA (BQ06820).
D-Glyceraldehyde 3-phosphate + Sedoheptulose 7-phosphate <=> D-Erythrose 4-phosphate + D-Fructose 6-phosphate. Sedoheptulose 7-phosphate + D-Glyceraldehyde 3-phosphate <=> D-Erythrose 4-phosphate + D-Fructose 6-phosphate (R08575, EC 2.2.1.2). Catalysed by transaldolase: talC (BQ12290).
D-Fructose 6-phosphate <=> D-Fructose 1,6-bisphosphate. D-Fructose 1,6-bisphosphate + H2O <=> D-Fructose 6-phosphate + Orthophosphate (R00762, EC 3.1.3.11). Catalysed by fructose-1,6-bisphosphatase II / sedoheptulose-1,7-bisphosphatase: glpX (BQ07740).
2-Oxoadipate <=> Glutaryl-CoA. 2-Oxoadipate + CoA + NAD+ <=> Glutaryl-CoA + CO2 + NADH + H+ (R01933, EC 1.2.1.-). Catalysed by dihydrolipoyl dehydrogenase: pdhD2, pdhD1; 2-oxoglutarate dehydrogenase E2 component (dihydrolipoamide succinyltransferase): sucB.
Prephenate <=> 3-(4-Hydroxyphenyl)pyruvate. Prephenate + NAD+ <=> 3-(4-Hydroxyphenyl)pyruvate + CO2 + NADH + H+ (R01728, EC 1.3.1.12). Catalysed by cyclohexadieny/prephenate dehydrogenase: tyrC.
Isocitrate <=> Oxalosuccinate. Isocitrate + NADP+ <=> Oxalosuccinate + NADPH + H+ (R01899, EC 1.1.1.42). Catalysed by isocitrate dehydrogenase: icdA (BQ07780).
Oxalosuccinate <=> 2-Oxoglutarate. Oxalosuccinate <=> 2-Oxoglutarate + CO2 (R00268, EC 1.1.1.42). Catalysed by isocitrate dehydrogenase: icdA.
(S)-Malate <=> Fumarate. (S)-Malate <=> Fumarate + H2O (R01082, EC 4.2.1.2). Catalysed by fumarate hydratase, class II: fumC (BQ10770).
D-Glucose 1-phosphate <=> alpha-D-Glucose 6-phosphate (R00959, EC 5.4.2.2). Catalysed by phosphoglucomutase: pgm (BQ10790).
alpha-D-Glucose 6-phosphate <=> beta-D-Glucose 6-phosphate (R02739, EC 5.3.1.9). Catalysed by glucose-6-phosphate isomerase: gpi (BQ01300).
beta-D-Glucose 6-phosphate <=> D-Glucono-1,5-lactone 6-phosphate. beta-D-Glucose 6-phosphate + NADP+ <=> D-Glucono-1,5-lactone 6-phosphate + NADPH + H+ (R02736, EC 1.1.1.363, 1.1.1.49). Catalysed by glucose-6-phosphate 1-dehydrogenase: zwf (BQ02930).
D-Glucono-1,5-lactone 6-phosphate <=> 6-Phospho-D-gluconate. D-Glucono-1,5-lactone 6-phosphate + H2O <=> 6-Phospho-D-gluconate (R02035, EC 3.1.1.31). Catalysed by 6-phosphogluconolactonase: pgl (BQ02940).
beta-D-Glucose 6-phosphate <=> D-Glucono-1,5-lactone 6-phosphate. beta-D-Glucose 6-phosphate + NAD+ <=> D-Glucono-1,5-lactone 6-phosphate + NADH + H+ (R10907, EC 1.1.1.363). Catalysed by glucose-6-phosphate 1-dehydrogenase: zwf.
alpha-D-Glucose 6-phosphate <=> beta-D-Fructose 6-phosphate (R02740, EC 5.3.1.9). Catalysed by glucose-6-phosphate isomerase: gpi.
alpha-D-Glucose 6-phosphate <=> D-Fructose 6-phosphate (R13199, EC 5.3.1.9). Catalysed by glucose-6-phosphate isomerase: gpi.
D-Glucose 1-phosphate <=> D-Glucose 6-phosphate (R08639, EC 5.4.2.2). Catalysed by phosphoglucomutase: pgm.
D-Glucose 6-phosphate <=> D-Fructose 6-phosphate (R00771, EC 5.3.1.9). Catalysed by glucose-6-phosphate isomerase: gpi.
1D-myo-Inositol 3-phosphate <=> myo-Inositol. 1D-myo-Inositol 3-phosphate + H2O <=> myo-Inositol + Orthophosphate (R01187, EC 3.1.3.25). Catalysed by myo-inositol-1(or 4)-monophosphatase: BQ02520, suhB (BQ11950).
Succinate <=> Succinyl-CoA. ATP + Succinate + CoA <=> ADP + Orthophosphate + Succinyl-CoA (R00405, EC 6.2.1.5). Catalysed by succinyl-CoA synthetase alpha subunit: sucD (BQ13430); succinyl-CoA synthetase beta subunit: sucC (BQ13440).
Succinate <=> Fumarate. Quinone + Succinate <=> Hydroquinone + Fumarate (R02164, EC 1.3.5.1). Catalysed by succinate dehydrogenase flavoprotein subunit: sdhA (BQ12700); succinate dehydrogenase iron-sulfur subunit: sdhB (BQ12690); succinate dehydrogenase cytochrome b subunit: sdhC (BQ12720); succinate dehydrogenase membrane anchor subunit: sdhD (BQ12710).
Aminofructose 6-phosphate <=> Iminoerythrose 4-phosphate. Aminofructose 6-phosphate + D-Ribose 5-phosphate <=> Iminoerythrose 4-phosphate + Sedoheptulose 7-phosphate (R06590, EC 2.2.1.1). Catalysed by transketolase: tktA.
AMP <=> ADP. ATP + AMP <=> 2 ADP (R00127, EC 2.7.4.3). Catalysed by adenylate kinase: adk (BQ08020).
IMP <=> 1-(5'-Phosphoribosyl)-5-formamido-4-imidazolecarboxamide. IMP + H2O <=> 1-(5'-Phosphoribosyl)-5-formamido-4-imidazolecarboxamide (R01127, EC 3.5.4.10). Catalysed by phosphoribosylaminoimidazolecarboxamide formyltransferase / IMP cyclohydrolase: purH (BQ12870).
IMP <=> Xanthosine 5'-phosphate. IMP + NAD+ + H2O <=> Xanthosine 5'-phosphate + NADH + H+ (R01130, EC 1.1.1.205). Catalysed by IMP dehydrogenase: guaB (BQ01690).
L-Asparagine <=> L-Aspartate. L-Asparagine + H2O <=> L-Aspartate + Ammonia (R00485, EC 3.5.1.1). Catalysed by L-asparaginase: ansA (BQ01940).
Ethanol <=> Acetaldehyde. Ethanol + NAD+ <=> Acetaldehyde + NADH + H+ (R00754, EC 1.1.1.1). Catalysed by alcohol dehydrogenase: adh (BQ05280).
5-Phosphoribosylamine <=> 5-Phospho-alpha-D-ribose 1-diphosphate. 5-Phosphoribosylamine + Diphosphate + L-Glutamate <=> L-Glutamine + 5-Phospho-alpha-D-ribose 1-diphosphate + H2O (R01072, EC 2.4.2.14). Catalysed by amidophosphoribosyltransferase: purF (BQ04430).
L-Leucine <=> 4-Methyl-2-oxopentanoate. L-Leucine + 2-Oxoglutarate <=> 4-Methyl-2-oxopentanoate + L-Glutamate (R01090, EC 2.6.1.42). Catalysed by branched-chain amino acid aminotransferase: ilvE.
Apo-[acyl-carrier protein] <=> Acyl-carrier protein. CoA + Apo-[acyl-carrier protein] <=> Adenosine 3',5'-bisphosphate + Acyl-carrier protein (R01625, EC 2.7.8.7). Catalysed by holo-[acyl-carrier protein] synthase: acpS (BQ04260).
N-Acetylornithine <=> N-Acetyl-L-glutamate 5-semialdehyde. N-Acetylornithine + 2-Oxoglutarate <=> N-Acetyl-L-glutamate 5-semialdehyde + L-Glutamate (R02283, EC 2.6.1.11). Catalysed by acetylornithine/N-succinyldiaminopimelate aminotransferase: argD (BQ01010).
5-Phosphoribosylamine <=> 5'-Phosphoribosylglycinamide. ATP + 5-Phosphoribosylamine + Glycine <=> ADP + Orthophosphate + 5'-Phosphoribosylglycinamide (R04144, EC 6.3.4.13). Catalysed by phosphoribosylamine---glycine ligase: purD (BQ03460).
5'-Phosphoribosylglycinamide <=> 5'-Phosphoribosyl-N-formylglycinamide. 10-Formyltetrahydrofolate + 5'-Phosphoribosylglycinamide <=> Tetrahydrofolate + 5'-Phosphoribosyl-N-formylglycinamide (R04325, EC 2.1.2.2). Catalysed by phosphoribosylglycinamide formyltransferase 1: purN (BQ07390).
5'-Phosphoribosyl-N-formylglycinamide <=> 2-(Formamido)-N1-(5'-phosphoribosyl)acetamidine. ATP + 5'-Phosphoribosyl-N-formylglycinamide + L-Glutamine + H2O <=> ADP + Orthophosphate + 2-(Formamido)-N1-(5'-phosphoribosyl)acetamidine + L-Glutamate (R04463, EC 6.3.5.3). Catalysed by phosphoribosylformylglycinamidine synthase subunit PurS: BQ07480; phosphoribosylformylglycinamidine synthase subunit PurQ / glutaminase: purQ; phosphoribosylformylglycinamidine synthase subunit PurL: purL (BQ07500).
2-(Formamido)-N1-(5'-phosphoribosyl)acetamidine <=> Aminoimidazole ribotide. ATP + 2-(Formamido)-N1-(5'-phosphoribosyl)acetamidine <=> ADP + Orthophosphate + Aminoimidazole ribotide (R04208, EC 6.3.3.1). Catalysed by phosphoribosylformylglycinamidine cyclo-ligase: purM (BQ07380).
Aminoimidazole ribotide <=> 5-Carboxyamino-1-(5-phospho-D-ribosyl)imidazole. ATP + Aminoimidazole ribotide + HCO3- <=> ADP + Orthophosphate + 5-Carboxyamino-1-(5-phospho-D-ribosyl)imidazole (R07404, EC 6.3.4.18). Catalysed by 5-(carboxyamino)imidazole ribonucleotide synthase: purK (BQ11290).
5-Carboxyamino-1-(5-phospho-D-ribosyl)imidazole <=> 1-(5-Phospho-D-ribosyl)-5-amino-4-imidazolecarboxylate (R07405, EC 5.4.99.18). Catalysed by 5-(carboxyamino)imidazole ribonucleotide mutase: purE (BQ11280).
1-(5-Phospho-D-ribosyl)-5-amino-4-imidazolecarboxylate <=> 1-(5'-Phosphoribosyl)-5-amino-4-(N-succinocarboxamide)-imidazole. ATP + 1-(5-Phospho-D-ribosyl)-5-amino-4-imidazolecarboxylate + L-Aspartate <=> ADP + Orthophosphate + 1-(5'-Phosphoribosyl)-5-amino-4-(N-succinocarboxamide)-imidazole (R04591, EC 6.3.2.6). Catalysed by phosphoribosylaminoimidazole-succinocarboxamide synthase: purC (BQ07470).
1-(5'-Phosphoribosyl)-5-amino-4-(N-succinocarboxamide)-imidazole <=> 1-(5'-Phosphoribosyl)-5-amino-4-imidazolecarboxamide. 1-(5'-Phosphoribosyl)-5-amino-4-(N-succinocarboxamide)-imidazole <=> Fumarate + 1-(5'-Phosphoribosyl)-5-amino-4-imidazolecarboxamide (R04559, EC 4.3.2.2). Catalysed by adenylosuccinate lyase: purB (BQ07450).
1-(5'-Phosphoribosyl)-5-amino-4-imidazolecarboxamide <=> 1-(5'-Phosphoribosyl)-5-formamido-4-imidazolecarboxamide. 10-Formyltetrahydrofolate + 1-(5'-Phosphoribosyl)-5-amino-4-imidazolecarboxamide <=> Tetrahydrofolate + 1-(5'-Phosphoribosyl)-5-formamido-4-imidazolecarboxamide (R04560, EC 2.1.2.3). Catalysed by phosphoribosylaminoimidazolecarboxamide formyltransferase / IMP cyclohydrolase: purH.
2-Octaprenyl-6-methoxy-1,4-benzoquinone <=> 2-Octaprenyl-3-methyl-6-methoxy-1,4-benzoquinone. 2-Octaprenyl-6-methoxy-1,4-benzoquinone + S-Adenosyl-L-methionine <=> 2-Octaprenyl-3-methyl-6-methoxy-1,4-benzoquinone + S-Adenosyl-L-homocysteine (R04990). Catalysed by demethylmenaquinone methyltransferase / 2-methoxy-6-polyprenyl-1,4-benzoquinol methylase: ubiE.
2-Octaprenyl-3-methyl-5-hydroxy-6-methoxy-1,4-benzoquinone <=> Ubiquinone-8. 2-Octaprenyl-3-methyl-5-hydroxy-6-methoxy-1,4-benzoquinone + S-Adenosyl-L-methionine <=> Ubiquinone-8 + S-Adenosyl-L-homocysteine (R05614, EC 2.1.1.64). Catalysed by 2-polyprenyl-6-hydroxyphenyl methylase / 3-demethylubiquinone-9 3-methyltransferase: ubiG.
UDP-glucose <=> D-Glucose 1-phosphate. UTP + D-Glucose 1-phosphate <=> Diphosphate + UDP-glucose (R00289, EC 2.7.7.9). Catalysed by UTP--glucose-1-phosphate uridylyltransferase: galU (BQ01640).
Prephytoene diphosphate <=> all-trans-Phytoene + Diphosphate (R07270, EC 2.5.1.32). Catalysed by 15-cis-phytoene synthase: BQ04820.
Enzyme N6-(dihydrolipoyl)lysine + NAD+ <=> Enzyme N6-(lipoyl)lysine + NADH + H+ (R07618, EC 1.8.1.4). Catalysed by dihydrolipoyl dehydrogenase: pdhD2, pdhD1.

Other genes on the map
ppdK (BQ03760): Pyruvate phosphate dikinase [K01006; EC 2.7.9.1]
plsX (BQ05470): Fatty acid/phospholipid synthesis protein [K03621; EC 2.3.1.274]

Modules complete in this genome
Shikimate pathway, phosphoenolpyruvate + erythrose-4P => chorismate (M00022)

Related pathways
Glycolysis / Gluconeogenesis; Citrate cycle (TCA cycle); Pentose phosphate pathway; Ubiquinone and other terpenoid-quinone biosynthesis; Arginine biosynthesis; Purine metabolism; Alanine, aspartate and glutamate metabolism; Glycine, serine and threonine metabolism; Monobactam biosynthesis; Cysteine and methionine metabolism; Valine, leucine and isoleucine degradation; Valine, leucine and isoleucine biosynthesis; Lysine biosynthesis; Carbapenem biosynthesis; Histidine metabolism; Tryptophan metabolism; Phenylalanine, tyrosine and tryptophan biosynthesis; Novobiocin biosynthesis; Cyanoamino acid metabolism; Starch and sucrose metabolism; Streptomycin biosynthesis; Glycerophospholipid metabolism; Glyoxylate and dicarboxylate metabolism; Riboflavin metabolism; Pantothenate and CoA biosynthesis; Porphyrin metabolism; Terpenoid backbone biosynthesis; Carotenoid biosynthesis; Biosynthesis of various plant secondary metabolites
